Cardiolipin Biosynthesis CL(20:4(5Z,8Z,11Z,14Z)/18:1(11Z)/22:5(4Z,7Z,10Z,13Z,16Z)/20:4(5Z,8Z,11Z,14Z)) (SMP0029645, PW030522)

Organism: Homo sapiens
Category: Metabolic

Summary
Cardiolipin (CL) is an important component of the inner mitochondrial membrane where it constitutes about 20% of the total lipid composition. It is essential for the optimal function of numerous enzymes that are involved in mitochondrial energy metabolism. (Wikipedia) Cardiolipin biosynthesis occurs mainly in the mitochondria, but there also exists an alternative synthesis route for CDP-diacylglycerol that takes place in the endoplasmic reticulum. This second route may supplement this pathway. All membrane-localized enzymes are coloured dark green in the image. First, dihydroxyacetone phosphate (or glycerone phosphate) from glycolysis is used by the cytosolic enzyme glycerol-3-phosphate dehydrogenase [NAD(+)] to synthesize sn-glycerol 3-phosphate. Second, the mitochondrial outer membrane enzyme glycerol-3-phosphate acyltransferase esterifies an acyl-group to the sn-1 position of sn-glycerol 3-phosphate to form 1-acyl-sn-glycerol 3-phosphate (lysophosphatidic acid or LPA). Third, the enzyme 1-acyl-sn-glycerol-3-phosphate acyltransferase converts LPA into phosphatidic acid (PA or 1,2-diacyl-sn-glycerol 3-phosphate) by esterifying an acyl-group to the sn-2 position of the glycerol backbone. PA is then transferred to the inner mitochondrial membrane to continue cardiolipin synthesis. Fourth, magnesium-dependent phosphatidate cytidylyltransferase catalyzes the conversion of PA into CDP-diacylglycerol. Fifth, CDP-diacylglycerol--glycerol-3-phosphate 3-phosphatidyltransferase synthesizes phosphatidylglycerophosphate (PGP). Sixth, phosphatidylglycerophosphatase and protein-tyrosine phosphatase dephosphorylates PGP to form phosphatidylglycerol (PG). Last, cardiolipin synthase catalyzes the synthesis of cardiolipin by transferring a phosphatidyl group from a second CDP-diacylglycerol to PG. It requires a divalent metal cation cofactor.

Proteins
Phosphatidate cytidylyltransferase 2 (CDS2, O95674); Cardiolipin synthase (CRLS1, Q9UJA2); CDP-diacylglycerol--glycerol-3-phosphate 3-phosphatidyltransferase, mitochondrial (PGS1, Q32NB8); Glycerol-3-phosphate acyltransferase 1, mitochondrial (GPAM, Q9HCL2); Glycerol-3-phosphate dehydrogenase [NAD(+)], cytoplasmic (GPD1, P21695); Phosphatidylglycerophosphatase and protein-tyrosine phosphatase 1 (PTPMT1, Q8WUK0); 1-acyl-sn-glycerol-3-phosphate acyltransferase epsilon (AGPAT5, Q9NUQ2)

Metabolites
Arachidonyl-CoA; CDP-DG(20:4(5Z,8Z,11Z,14Z)/18:1(11Z)); CDP-DG(22:5(4Z,7Z,10Z,13Z,16Z)/20:4(5Z,8Z,11Z,14Z)); CL(20:4(5Z,8Z,11Z,14Z)/18:1(11Z)/22:5(4Z,7Z,10Z,13Z,16Z)/20:4(5Z,8Z,11Z,14Z)); Coenzyme A; Cytidine monophosphate; Cytidine triphosphate; Dihydroxyacetone phosphate; Glycerol 3-phosphate; Hydrogen Ion; LPA(20:4(5Z,8Z,11Z,14Z)/0:0); NAD; NADH; PA(20:4(5Z,8Z,11Z,14Z)/18:1(11Z)); PG(20:4(5Z,8Z,11Z,14Z)/18:1(11Z)); PGP(20:4(5Z,8Z,11Z,14Z)/18:1(11Z)); Phosphate; Pyrophosphate; Water; cis-Vaccenoyl-CoA

Reactions
1. NADH + Dihydroxyacetone phosphate + Hydrogen Ion => NAD + Glycerol 3-phosphate; catalysed by Glycerol-3-phosphate dehydrogenase [NAD(+)], cytoplasmic (GPD1)
2. Arachidonyl-CoA + Glycerol 3-phosphate => Coenzyme A + LPA(20:4(5Z,8Z,11Z,14Z)/0:0); catalysed by Glycerol-3-phosphate acyltransferase 1, mitochondrial (GPAM)
3. LPA(20:4(5Z,8Z,11Z,14Z)/0:0) + cis-Vaccenoyl-CoA => Coenzyme A + PA(20:4(5Z,8Z,11Z,14Z)/18:1(11Z)); catalysed by 1-acyl-sn-glycerol-3-phosphate acyltransferase epsilon (AGPAT5)
4. Cytidine triphosphate + PA(20:4(5Z,8Z,11Z,14Z)/18:1(11Z)) => CDP-DG(20:4(5Z,8Z,11Z,14Z)/18:1(11Z)) + Pyrophosphate; catalysed by Phosphatidate cytidylyltransferase 2 (CDS2); EC 2.7.7.41
5. CDP-DG(20:4(5Z,8Z,11Z,14Z)/18:1(11Z)) + Glycerol 3-phosphate => Cytidine monophosphate + PGP(20:4(5Z,8Z,11Z,14Z)/18:1(11Z)); catalysed by CDP-diacylglycerol--glycerol-3-phosphate 3-phosphatidyltransferase, mitochondrial (PGS1); EC 2.7.8.5
6. Water + PGP(20:4(5Z,8Z,11Z,14Z)/18:1(11Z)) => Phosphate + PG(20:4(5Z,8Z,11Z,14Z)/18:1(11Z)); catalysed by Phosphatidylglycerophosphatase and protein-tyrosine phosphatase 1 (PTPMT1)
7. CDP-DG(22:5(4Z,7Z,10Z,13Z,16Z)/20:4(5Z,8Z,11Z,14Z)) + PG(20:4(5Z,8Z,11Z,14Z)/18:1(11Z)) => Cytidine monophosphate + CL(20:4(5Z,8Z,11Z,14Z)/18:1(11Z)/22:5(4Z,7Z,10Z,13Z,16Z)/20:4(5Z,8Z,11Z,14Z)); catalysed by Cardiolipin synthase (CRLS1)

Linked pathways
Glycolysis via Dihydroxyacetone phosphate

References
PMID 16678169, PMID 21173190, PMID 22409430, PMID 18238778, PMID 16460752, PMID 24549054, PMID 7772607, PMID 14702039, PMID 17974005